A KEGG organism pathway
Organism: Acidipropionibacterium acidipropionici ATCC 4875 (Prokaryotes > Bacteria > Actinomycetota > Acidipropionibacterium)
Projected from a reference pathway through KEGG orthologs, so not all of it need apply to this organism.

[Reactions]
- trans-Cinnamate => cis-3-(3-Carboxyethenyl)-3,5-cyclohexadiene-1,2-diol. trans-Cinnamate + Oxygen + NADH + H+ <=> cis-3-(3-Carboxyethenyl)-3,5-cyclohexadiene-1,2-diol + NAD+ (R06783, EC 1.14.12.19). Catalysed by 3-phenylpropionate/trans-cinnamate dioxygenase ferredoxin reductase component: PACID_29640, PACID_32500; 3-phenylpropionate/trans-cinnamate dioxygenase ferredoxin component: PACID_22490.
- 2-Oxo-2,3-dihydrofuran-5-acetate => 3-Oxoadipate. 2-Oxo-2,3-dihydrofuran-5-acetate + H2O <=> 3-Oxoadipate (R02991, EC 3.1.1.24). Catalysed by 3-oxoadipate enol-lactonase: PACID_26880.
- Phenylpropanoate => cis-3-(Carboxy-ethyl)-3,5-cyclo-hexadiene-1,2-diol. Phenylpropanoate + Oxygen + NADH + H+ <=> cis-3-(Carboxy-ethyl)-3,5-cyclo-hexadiene-1,2-diol + NAD+ (R06782, EC 1.14.12.19). Catalysed by 3-phenylpropionate/trans-cinnamate dioxygenase ferredoxin reductase component: PACID_29640, PACID_32500; 3-phenylpropionate/trans-cinnamate dioxygenase ferredoxin component: PACID_22490.
- 1-Hydroxymethylnaphthalene => 1-Naphthaldehyde. 1-Hydroxymethylnaphthalene + NAD+ <=> 1-Naphthaldehyde + NADH + H+ (R06917, EC 1.1.1.1). Catalysed by alcohol dehydrogenase, propanol-preferring: PACID_02970, PACID_06750.
- (2-Naphthyl)methanol => 2-Naphthaldehyde. (2-Naphthyl)methanol + NAD+ <=> 2-Naphthaldehyde + NADH + H+ (R06927, EC 1.1.1.1). Catalysed by alcohol dehydrogenase, propanol-preferring: PACID_02970, PACID_06750.

Name of this pathway: Degradation of aromatic compounds - Acidipropionibacterium acidipropionici ATCC 4875
KEGG pathway pbo01220
Class: Pathway map
